consensus_com (YunliEricHsieh/IMIC): Reactions with no subsystem (part 24 of 34)
Organism: an organism or community that the file does not name
8999 reactions and 2728 genes.

5553. MNXR152349_c1
   MNXM1104702 + MNXM2865 => MNXM1102128 + MNXM6446  (cytosol_1)
   Genes: b0312 or b1300 or b1385 or b1415 or b1444 or b2661 or b3588

5554. MNXR188966_c1_r
   MNXM1102128 + MNXM1104134 => MNXM1104890 + MNXM734122  (cytosol_1)
   Genes: b3615

5555. MNXR188966_c1
   MNXM1104890 + MNXM734122 => MNXM1102128 + MNXM1104134  (cytosol_1)
   Genes: b3615

5556. MNXR188968_c1_r
   MNXM1102128 + MNXM1103774 => MNXM1104890 + MNXM730462  (cytosol_1)
   Genes: b3615

5557. MNXR188968_c1
   MNXM1104890 + MNXM730462 => MNXM1102128 + MNXM1103774  (cytosol_1)
   Genes: b3615

5558. MNXR146701_c1_r
   MNXM1102128 + MNXM1104136 => MNXM1104890 + MNXM1103903  (cytosol_1)
   Genes: b3615

5559. MNXR145248_c1
   MNXM8 + MNXM1103903 => MNXM1 + MNXM10 + MNXM730402  (cytosol_1)
   Genes: b0868

5560. rxn90081_c1
   MNXM1 + MNXM10 + cpd90013 => MNXM8 + cpd90014  (cytosol_1)
   Genes: b3081

5561. MNXR145528_c1
   MNXM8 + MNXM1045 => MNXM1 + MNXM10 + MNXM731183  (cytosol_1)
   Genes: b1542 or b2172 or b4323

5562. MNXR96325_c1
   MNXM1 + MNXM10 + MNXM3932 => H2O + MNXM8 + MNXM304  (cytosol_1)
   Genes: b3551 or b3551 or b3551

5563. MNXR190726_c1
   MNXM3 + MNXM304 => MNXM11 + MNXM1104306  (cytosol_1)
   Genes: b3973

5564. MNXR142232_c1
   MNXM1104306 + MNXM729239 => MNXM1 + MNXM728294 + MNXM96075  (cytosol_1)
   Genes: b3973

5565. MNXR105362_c1
   MNXM1 + MNXM741173 + MNXM1105116 => H2O + MNXM13 + MNXM1104882  (cytosol_1)
   Genes: b3447

5566. MNXR108560_c1_r
   H2O + MNXM1104882 => MNXM741173 + MNXM4482  (cytosol_1)
   Genes: b3447

5567. MNXR108560_c1
   MNXM741173 + MNXM4482 => H2O + MNXM1104882  (cytosol_1)
   Genes: b3447

5568. MNXR100277_c1
   MNXM3 + MNXM741173 => MNXM40333 + MNXM1280  (cytosol_1)
   Genes: b0242

5569. MNXR146317_c1
   MNXM40333 + MNXM741334 => H2O + MNXM735047 + MNXM729079  (cytosol_1)
   Genes: b2234 or b2675 and b2235 or b2676

5570. MNXR146530_c1
   MNXM1 + MNXM738702 + MNXM729079 => MNXM5 + MNXM741334  (cytosol_1)
   Genes: b0888

5571. MNXR148251_c1
   MNXM5 + MNXM169484 => MNXM1 + MNXM738702 + MNXM732894  (cytosol_1)
   Genes: b3012

5572. MNXR108581_c1
   MNXM1 + MNXM3 + MNXM1137660 => MNXM40333 + MNXM4296  (cytosol_1)
   Genes: b2296 or b3115

5573. MNXR146319_c1
   MNXM40333 + MNXM741339 => H2O + MNXM735047 + MNXM729081  (cytosol_1)
   Genes: b1064 or b0849

5574. MNXR146319_c1_r
   H2O + MNXM735047 + MNXM729081 => MNXM40333 + MNXM741339  (cytosol_1)
   Genes: b1064 or b0849

5575. MNXR95450_c1_r
   2 MNXM40333 => MNXM3 + MNXM728294  (cytosol_1)
   Genes: b0474

5576. MNXR95444_c1
   MNXM3 => MNXM11 + MNXM243  (cytosol_1)
   Genes: b3806

5577. MNXR95886_c1
   H2O + MNXM243 => MNXM1 + MNXM728294  (cytosol_1)
   Genes: b0833 or b1489 or b3032

5578. MNXR111074_c1
   MNXM1 + MNXM738702 + MNXM4534 => MNXM5 + MNXM2944  (cytosol_1)
   Genes: b0325

5579. MNXR152363_c1
   MNXM1104702 + MNXM2944 => MNXM1102128 + MNXM6885  (cytosol_1)
   Genes: b0312 or b1300 or b1385 or b1415 or b1444 or b2661 or b3588

5580. MNXR152097_c1_r
   MNXM1102128 + MNXM2362 => MNXM1104702 + MNXM880  (cytosol_1)
   Genes: b0312 or b1300 or b1385 or b1415 or b1444 or b2661 or b3588

5581. MNXR152260_c1
   MNXM1104702 + MNXM1105855 => MNXM1102128 + MNXM448  (cytosol_1)
   Genes: b1896

5582. MNXR146703_c1_r
   MNXM1102128 + MNXM1104601 => MNXM1104890 + MNXM733896  (cytosol_1)
   Genes: b3615

5583. MNXR146701_c1
   MNXM1104890 + MNXM1103903 => MNXM1102128 + MNXM1104136  (cytosol_1)
   Genes: b3615

5584. MNXR152349_c1_r
   MNXM1102128 + MNXM6446 => MNXM1104702 + MNXM2865  (cytosol_1)
   Genes: b0312 or b1300 or b1385 or b1415 or b1444 or b2661 or b3588

5585. MNXR173444_c1
   MNXM1104702 => MNXM1102128 + MNXM94643  (cytosol_1)
   Genes: b3533

5586. MNXR152363_c1_r
   MNXM1102128 + MNXM6885 => MNXM1104702 + MNXM2944  (cytosol_1)
   Genes: b0312 or b1300 or b1385 or b1415 or b1444 or b2661 or b3588

5587. MNXR141300_c1
   MNXM1104702 + MNXM1104341 => MNXM1102128 + MNXM734818  (cytosol_1)
   Genes: b3626

5588. MNXR188970_c1_r
   MNXM1102128 + MNXM1103691 => MNXM1104890 + MNXM732617  (cytosol_1)
   Genes: b3615

5589. MNXR146703_c1
   MNXM1104890 + MNXM733896 => MNXM1102128 + MNXM1104601  (cytosol_1)
   Genes: b3615

5590. MNXR108835_c1_r
   MNXM1102128 + MNXM741785 => MNXM1104890 + MNXM4971  (cytosol_1)
   Genes: b3615

5591. MNXR188970_c1
   MNXM1104890 + MNXM732617 => MNXM1102128 + MNXM1103691  (cytosol_1)
   Genes: b3615

5592. MNXR108836_c1_r
   MNXM1102128 + MNXM9851 => MNXM1104890 + MNXM736913  (cytosol_1)
   Genes: b3615

5593. MNXR108835_c1
   MNXM1104890 + MNXM4971 => MNXM1102128 + MNXM741785  (cytosol_1)
   Genes: b3615

5594. MNXR145456_c1_r
   MNXM1102128 + MNXM727331 => MNXM722355 + MNXM731934  (cytosol_1)
   Genes: b0182

5595. MNXR146734_c1
   H2O + MNXM722355 => 2 MNXM1 + MNXM1104823 + MNXM731934  (cytosol_1)
   Genes: b0524

5596. MNXR192635_c1
   MNXM1 + MNXM1105937 + MNXM1104535 => MNXM1105762 + MNXM1104459  (cytosol_1)
   Genes: b4187

5597. MNXR195395_c1
   MNXM3 + MNXM60 + MNXM1104459 => MNXM1 + MNXM9 + MNXM40333 + MNXM1137668  (cytosol_1)
   Genes: b3256

5598. MNXR195397_c1_r
   H2O + MNXM1137668 => MNXM1104235  (cytosol_1)
   Genes: b1393

5599. MNXR145225_c1
   MNXM1104235 => MNXM1104266 + MNXM729595  (cytosol_1)

5600. MNXR188856_c1
   MNXM1104266 + MNXM124 => MNXM1 + MNXM727276 + MNXM501  (cytosol_1)
   Genes: b1584

5601. MNXR108955_c1
   MNXM1 + MNXM1145 + MNXM2014 => MNXM1933 + MNXM399 + MNXM921  (cytosol_1)
   Genes: b0307 and b2243

5602. MNXR112538_c1
   MNXM1108018 + MNXM1933 => MNXM2014  (cytosol_1)
   Genes: b0973 or b2994

5603. MNXR108965_c1
   MNXM1 + MNXM738702 + MNXM1619 => MNXM5 + MNXM733372  (cytosol_1)
   Genes: b1449

5604. MNXR134373_c1
   3 H2O + 4 MNXM5 + MNXM741486 => 2 MNXM1 + 4 MNXM738702 + MNXM1157  (cytosol_1)
   Genes: b2763 and b2764

5605. MNXR132730_c1
   H2O + 2 MNXM1 + MNXM1015 => MNXM729302 + MNXM13 + MNXM9987  (cytosol_1)
   Genes: b0219

5606. MNXR116182_c1_r
   MNXM1 + MNXM729302 + MNXM2481 => H2O + MNXM1092486  (cytosol_1)

5607. MNXR116182_c1
   H2O + MNXM1092486 => MNXM1 + MNXM729302 + MNXM2481  (cytosol_1)

5608. MNXR130715_c1
   MNXM1 + MNXM738702 + MNXM1108060 => MNXM5 + MNXM735695  (cytosol_1)
   Genes: b0207

5609. MNXR148643_c1
   MNXM5 + MNXM732617 => MNXM1 + MNXM738702 + MNXM727351  (cytosol_1)
   Genes: b0207

5610. MNXR146717_c1
   4 MNXM1 + MNXM726770 => 4 MNXM13 + MNXM1322  (cytosol_1)
   Genes: b3997

5611. MNXR109366_c1
   MNXM1 + MNXM2588 => MNXM13 + MNXM2328  (cytosol_1)
   Genes: b0331

5612. MNXR151732_c1
   3 MNXM1 + MNXM729938 => MNXM727804  (cytosol_1)
   Genes: b3292

5613. MNXR151732_c1_r
   MNXM727804 => 3 MNXM1 + MNXM729938  (cytosol_1)
   Genes: b3292

5614. MNXR109419_c1
   MNXM1 + MNXM738702 + MNXM740100 => MNXM5 + MNXM376  (cytosol_1)
   Genes: b1004

5615. MNXR192158_c1
   MNXM5 + MNXM1107882 => MNXM1 + MNXM738702 + MNXM730284  (cytosol_1)
   Genes: b0868

5616. MNXR188115_c1
   MNXM1 + MNXM1105977 + MNXM66 => MNXM40333 + MNXM163152  (cytosol_1)
   Genes: b1896

5617. MNXR100129_c1
   H2O + MNXM163152 => MNXM1 + MNXM9 + MNXM3817  (cytosol_1)

5618. MNXR104480_c1
   MNXM1 + MNXM594 => MNXM13 + MNXM434  (cytosol_1)
   Genes: b0077 and b1919

5619. MNXR109737_c1
   MNXM9 + MNXM434 => MNXM280 + MNXM726339  (cytosol_1)
   Genes: b0077

5620. MNXR106739_c1
   MNXM738068 + MNXM726339 => MNXM1 + MNXM124865 + MNXM713  (cytosol_1)
   Genes: b3008

5621. MNXR97007_c1
   MNXM124865 + MNXM418 => MNXM26 + MNXM738068  (cytosol_1)
   Genes: b2414 or b2421

5622. MNXR146921_c1
   MNXM26 + MNXM729261 => MNXM1 + MNXM1104266 + MNXM739621  (cytosol_1)
   Genes: b1694 or b2221 and b2222

5623. MNXR188858_c1
   MNXM1104266 + MNXM124 => MNXM1 + MNXM727276 + MNXM1679  (cytosol_1)
   Genes: b1584

5624. MNXR192010_c1
   MNXM1 + MNXM738702 + MNXM735438 + MNXM741616 => H2O + MNXM5 + MNXM729994  (cytosol_1)
   Genes: b2869

5625. MNXR100904_c1
   MNXM5 + MNXM734 => MNXM1 + MNXM738702 + MNXM1638  (cytosol_1)
   Genes: b3774

5626. MNXR100904_c1_r
   MNXM1 + MNXM738702 + MNXM1638 => MNXM5 + MNXM734  (cytosol_1)
   Genes: b3774

5627. MNXR105368_c1
   2 H2O + MNXM5 + MNXM848 => MNXM1 + MNXM738702 + MNXM733010  (cytosol_1)
   Genes: b1014 or b1415 or b1444 or b1525 or b2661 or b3588

5628. MNXR110325_c1
   MNXM1 + MNXM738702 + MNXM727079 => H2O + MNXM5 + MNXM734430  (cytosol_1)
   Genes: b1852

5629. MNXR109042_c1
   MNXM5 + MNXM2673 => MNXM1 + MNXM738702 + MNXM3794  (cytosol_1)
   Genes: b1271

5630. MNXR110326_c1
   MNXM1 + MNXM738702 + MNXM3639 => H2O + MNXM5 + MNXM114386  (cytosol_1)
   Genes: b1852

5631. MNXR134473_c1
   MNXM5 + MNXM1103600 => MNXM1 + MNXM738702 + MNXM1103598  (cytosol_1)
   Genes: b2040

5632. MNXR134473_c1_r
   MNXM1 + MNXM738702 + MNXM1103598 => MNXM5 + MNXM1103600  (cytosol_1)
   Genes: b2040

5633. MNXR146800_c1
   MNXM5 + MNXM730484 => MNXM1 + MNXM738702 + MNXM728193  (cytosol_1)
   Genes: b0207

5634. MNXR110357_c1
   MNXM1 + MNXM738702 + MNXM3506 => MNXM5 + MNXM735225  (cytosol_1)
   Genes: b0325

5635. MNXR146802_c1
   MNXM5 + MNXM730486 => MNXM1 + MNXM738702 + MNXM727178  (cytosol_1)
   Genes: b0207

5636. MNXR141366_c1
   MNXM1 + MNXM738702 + MNXM4498 => MNXM5 + MNXM739671  (cytosol_1)
   Genes: b0325

5637. MNXR148994_c1
   MNXM5 + MNXM735651 => MNXM1 + MNXM738702 + MNXM735117  (cytosol_1)
   Genes: b0207

5638. MNXR110394_c1
   MNXM1 + MNXM738702 + MNXM2221 => H2O + MNXM5 + MNXM740627  (cytosol_1)
   Genes: b1852

5639. MNXR109153_c1
   MNXM5 + MNXM5532 => MNXM1 + MNXM738702 + MNXM1108061  (cytosol_1)
   Genes: b0207

5640. MNXR109152_c1_r
   MNXM1 + MNXM10 + MNXM1108061 => MNXM8 + MNXM5532  (cytosol_1)
   Genes: b0207

5641. MNXR109152_c1
   MNXM8 + MNXM5532 => MNXM1 + MNXM10 + MNXM1108061  (cytosol_1)
   Genes: b0207

5642. MNXR134937_c1
   MNXM1 + MNXM10 + MNXM8210 => MNXM8 + MNXM8209  (cytosol_1)
   Genes: b1288

5643. MNXR101446_c1
   MNXM8 + MNXM1107192 => MNXM23 + MNXM10 + MNXM13  (cytosol_1)
   Genes: b1479

5644. MNXR134941_c1
   MNXM1 + MNXM10 + MNXM8027 => MNXM8 + MNXM8026  (cytosol_1)
   Genes: b1288

5645. MNXR145755_c1
   H2O + MNXM8 => 2 MNXM1 + MNXM728294 + MNXM355  (cytosol_1)
   Genes: b2411 or b3996

5646. MNXR151576_c1
   MNXM1 + MNXM20 + MNXM799 => MNXM23 + MNXM13 + MNXM727528  (cytosol_1)
   Genes: b2264

5647. MNXR190694_c1_r
   MNXM23 + MNXM1705 => MNXM1103847 + MNXM256  (cytosol_1)
   Genes: b0077 or b0507 or b3671 and b0078

5648. MNXR188297_c1
   MNXM1103847 => MNXM1638  (cytosol_1)
   Genes: b3774

5649. MNXR188297_c1_r
   MNXM1638 => MNXM1103847  (cytosol_1)
   Genes: b3774

5650. MNXR151559_c1_r
   MNXM726902 + MNXM256 => MNXM159 + MNXM1705  (cytosol_1)
   Genes: b0077 or b0507 or b3671 and b0078

5651. MNXR145550_c1_r
   MNXM23 + MNXM25 => MNXM1108543  (cytosol_1)
   Genes: b0331

5652. MNXR173083_c1_r
   MNXM23 + 2 MNXM731985 => MNXM731834 + 2 MNXM731984  (cytosol_1)
   Genes: b2133 and b2979

5653. MNXR101039_c1
   MNXM731834 + MNXM232 => MNXM23 + MNXM191  (cytosol_1)
   Genes: b2133

5654. MNXR146939_c1_r
   MNXM23 + MNXM69 => MNXM1106168  (cytosol_1)
   Genes: b1850 or b2463

5655. MNXR146939_c1
   MNXM1106168 => MNXM23 + MNXM69  (cytosol_1)
   Genes: b1850 or b2463

5656. MNXR173256_c1_r
   MNXM23 + MNXM1105881 => MNXM1106048  (cytosol_1)
   Genes: b3225

5657. MNXR173256_c1
   MNXM1106048 => MNXM23 + MNXM1105881  (cytosol_1)
   Genes: b3225

5658. MNXR190107_c1_r
   MNXM1105881 => MNXM1105935  (cytosol_1)
   Genes: b3880

5659. MNXR190107_c1
   MNXM1105935 => MNXM1105881  (cytosol_1)
   Genes: b3880

5660. MNXR173172_c1_r
   MNXM1105881 => MNXM2138  (cytosol_1)
   Genes: b3880

5661. MNXR173167_c1
   MNXM3 + MNXM2138 => MNXM1 + MNXM40333 + MNXM1105999  (cytosol_1)
   Genes: b1119

5662. MNXR97525_c1
   MNXM1 + MNXM738702 + MNXM606 => H2O + MNXM5 + MNXM132  (cytosol_1)
   Genes: b0029

5663. MNXR148996_c1
   MNXM5 + MNXM734405 => MNXM1 + MNXM738702 + MNXM3432  (cytosol_1)
   Genes: b0207

5664. MNXR139522_c1
   MNXM1 + MNXM735208 => MNXM13 + MNXM828  (cytosol_1)
   Genes: b0823 or b3951

5665. MNXR145327_c1
   MNXM1 + MNXM731940 + MNXM727677 => MNXM13 + MNXM727386 + MNXM740696  (cytosol_1)
   Genes: b0037 or b1701 or b1805 or b2371 or b1091 or b1095 or b2323

5666. MNXR152672_c1_r
   MNXM1 + MNXM738702 + MNXM727386 => MNXM5 + MNXM728726  (cytosol_1)
   Genes: b0037 or b1701 or b1805 or b2371 or b1093

5667. MNXR109158_c1
   MNXM5 + MNXM2612 => MNXM1 + MNXM738702 + MNXM3825  (cytosol_1)
   Genes: b0207

5668. MNXR149087_c1
   MNXM1 + MNXM738702 + MNXM728724 => MNXM5 + MNXM728548  (cytosol_1)
   Genes: b0037 or b1701 or b1805 or b2371 or b1288

5669. MNXR149000_c1
   MNXM5 + MNXM741296 => MNXM1 + MNXM738702 + MNXM729569  (cytosol_1)
   Genes: b0207

5670. MNXR149069_c1
   MNXM1 + MNXM738702 + MNXM728591 => MNXM5 + MNXM728540  (cytosol_1)
   Genes: b0037 or b1701 or b1805 or b2371 or b1288

5671. MNXR94841_c1
   H2O + MNXM5 + MNXM1633 => 2 MNXM1 + MNXM738702 + MNXM3473  (cytosol_1)
   Genes: b0312 or b1300 or b1385 or b1415 or b1444 or b1525 or b2661 or b3588

5672. MNXR148728_c1
   MNXM1 + MNXM738702 + MNXM728706 => MNXM5 + MNXM728734  (cytosol_1)
   Genes: b1288

5673. MNXR105380_c1
   H2O + MNXM5 + MNXM4183 => 2 MNXM1 + MNXM738702 + MNXM3287  (cytosol_1)
   Genes: b0312 or b1300 or b1385 or b1415 or b1444 or b1525 or b2661 or b3588

5674. MNXR149094_c1
   MNXM1 + MNXM738702 + MNXM728711 => MNXM5 + MNXM728536  (cytosol_1)
   Genes: b0037 or b1701 or b1805 or b2371 or b1288

5675. MNXR94929_c1
   H2O + MNXM5 + MNXM730543 => 2 MNXM1 + MNXM738702 + MNXM730643  (cytosol_1)
   Genes: b0312 or b1300 or b1385 or b1415 or b1444 or b1525 or b2661 or b3588

5676. MNXR148949_c1
   MNXM1 + MNXM738702 + MNXM728708 => MNXM5 + MNXM726235  (cytosol_1)
   Genes: b0037 or b1701 or b1805 or b2371 or b1288

5677. MNXR188296_c1
   MNXM5 + MNXM1202 => MNXM1 + MNXM738702 + MNXM1105131  (cytosol_1)
   Genes: b3774

5678. MNXR188296_c1_r
   MNXM1 + MNXM738702 + MNXM1105131 => MNXM5 + MNXM1202  (cytosol_1)
   Genes: b3774

5679. MNXR97360_c1
   MNXM1202 => H2O + MNXM94056  (cytosol_1)
   Genes: b0269 or b1851 or b4297 or b3771

5680. MNXR145320_c1_r
   MNXM5 + MNXM1202 => MNXM1 + MNXM738702 + MNXM726902  (cytosol_1)
   Genes: b3774

5681. MNXR149077_c1
   MNXM1 + MNXM738702 + MNXM733433 => MNXM5 + MNXM728618  (cytosol_1)
   Genes: b0037 or b1701 or b1805 or b2371 or b1288

5682. MNXR109317_c1
   H2O + MNXM5 + MNXM831 => 2 MNXM1 + MNXM738702 + MNXM2800  (cytosol_1)
   Genes: b0312 or b1300 or b1385 or b1415 or b1444 or b1525 or b2661 or b3588

5683. MNXR149059_c1
   MNXM1 + MNXM738702 + MNXM728716 => MNXM5 + MNXM728621  (cytosol_1)
   Genes: b0037 or b1701 or b1805 or b2371 or b1288

5684. MNXR109407_c1
   MNXM5 + MNXM1994 => MNXM1 + MNXM738702 + MNXM831  (cytosol_1)
   Genes: b0325

5685. MNXR100757_c1
   2 MNXM1 + 2 MNXM169 => MNXM1108018 + 2 MNXM178  (cytosol_1)
   Genes: b2282 and b2482 or b2723 and b2483 or b2722 and b2487 or b2721 and b2489 or b2719 and b2720 and b2724

5686. MNXR135287_c1
   MNXM1108018 + 2 MNXM11554 => 2 MNXM1 + 2 MNXM8608  (cytosol_1)
   Genes: b0972 or b2997 and b0973 or b2994

5687. MNXR135025_c1
   2 MNXM1 + MNXM20 + MNXM37 + 2 MNXM169 => 2 MNXM741173 + 2 MNXM178  (cytosol_1)
   Genes: b3212

5688. MNXR100074_c1
   MNXM3 + MNXM741173 + MNXM738068 => MNXM1 + MNXM9 + MNXM40333 + MNXM735669  (cytosol_1)
   Genes: b2688

5689. MNXR135075_c1
   2 MNXM1 + MNXM107 + MNXM734754 => H2O + MNXM1107903 + MNXM731170  (cytosol_1)
   Genes: b0734 or b0979

5690. MNXR192002_c1
   MNXM10 + 2 MNXM735438 + 2 MNXM1107903 => MNXM1 + MNXM8 + 2 MNXM732398  (cytosol_1)
   Genes: b2552

5691. MNXR135077_c1
   6 MNXM1 + MNXM726339 + 6 MNXM169 => 3 H2O + MNXM124865 + 6 MNXM178  (cytosol_1)
   Genes: b2763

5692. MNXR104382_c1
   MNXM124865 + MNXM820 => MNXM25 + MNXM123  (cytosol_1)
   Genes: b3939

5693. MNXR145177_c1
   MNXM123 + MNXM726752 => MNXM1 + 2 MNXM738804  (cytosol_1)
   Genes: b0261

5694. MNXR99642_c1
   MNXM1 + MNXM5 + 2 MNXM169 => MNXM738702 + 2 MNXM178  (cytosol_1)
   Genes: b3924

5695. MNXR159749_c1
   H2O + MNXM738702 => MNXM1093419  (cytosol_1)
   Genes: b1779 (can also be spontaneous)

5696. MNXR159752_c1
   MNXM1093419 => MNXM1093420  (cytosol_1)
   Genes: b4167

5697. MNXR159752_c1_r
   MNXM1093420 => MNXM1093419  (cytosol_1)
   Genes: b4167

5698. MNXR159750_c1
   H2O + MNXM738702 => MNXM1093420  (cytosol_1)
   Genes: b1779 (can also be spontaneous)

5699. MNXR101898_c1
   MNXM738702 + MNXM8 => MNXM5 + MNXM10  (cytosol_1)
   Genes: b3962 or (b1602 and b1603)

5700. MNXR134931_c1
   MNXM1 + MNXM10 + MNXM8197 => MNXM8 + MNXM8195  (cytosol_1)
   Genes: b1288

5701. MNXR101882_c1
   MNXM3 + MNXM8 => MNXM1 + MNXM5 + MNXM40333  (cytosol_1)
   Genes: b2615

5702. MNXR147292_c1
   MNXM1 + MNXM738702 + MNXM162559 => MNXM5 + MNXM729096  (cytosol_1)
   Genes: b1288

5703. MNXR109459_c1
   H2O + MNXM5 + MNXM4077 => 2 MNXM1 + MNXM738702 + MNXM3331  (cytosol_1)
   Genes: b0312 or b1300 or b1415 or b1444 or b1525 or b2661

5704. MNXR147394_c1
   MNXM1 + MNXM282 + MNXM741393 => MNXM729066 + MNXM38125  (cytosol_1)
   Genes: b3447

5705. MNXR147394_c1_r
   MNXM729066 + MNXM38125 => MNXM1 + MNXM282 + MNXM741393  (cytosol_1)
   Genes: b3447

5706. MNXR146313_c1
   MNXM1 + MNXM8 + 2 MNXM739110 => MNXM10 + 2 MNXM739058  (cytosol_1)
   Genes: b2542 or b2711

5707. MNXR134934_c1
   MNXM1 + MNXM10 + MNXM8015 => MNXM8 + MNXM6636  (cytosol_1)
   Genes: b1288

5708. MNXR100066_c1
   MNXM8 + MNXM1277 => MNXM1 + MNXM10 + MNXM1024  (cytosol_1)
   Genes: b0304

5709. MNXR134932_c1
   MNXM1 + MNXM10 + MNXM8220 => MNXM8 + MNXM8218  (cytosol_1)
   Genes: b1288

5710. MNXR102495_c1
   MNXM8 + MNXM1407 => MNXM1 + MNXM10 + MNXM1514  (cytosol_1)
   Genes: b2320

5711. MNXR134947_c1
   MNXM1 + MNXM10 + MNXM8025 => MNXM8 + MNXM8023  (cytosol_1)
   Genes: b1288

5712. MNXR102527_c1
   MNXM8 + MNXM727604 => MNXM1 + MNXM10 + MNXM541  (cytosol_1)
   Genes: b2913

5713. MNXR134940_c1
   MNXM1 + MNXM10 + MNXM8019 => MNXM8 + MNXM6644  (cytosol_1)
   Genes: b1288

5714. MNXR146103_c1
   MNXM8 + MNXM737312 => MNXM10 + MNXM13 + MNXM153  (cytosol_1)
   Genes: b2600

5715. MNXR134945_c1
   MNXM1 + MNXM10 + MNXM8005 => MNXM8 + MNXM8006  (cytosol_1)
   Genes: b1288

5716. MNXR146204_c1
   MNXM8 + MNXM736788 => MNXM1 + MNXM10 + MNXM736874  (cytosol_1)
   Genes: b1692

5717. MNXR134943_c1
   MNXM1 + MNXM10 + MNXM8196 => MNXM8 + MNXM8194  (cytosol_1)
   Genes: b1288

5718. MNXR189856_c1
   MNXM8 + MNXM736685 => MNXM1 + MNXM10 + MNXM1105810  (cytosol_1)
   Genes: b1774 or b1776

5719. MNXR134939_c1
   MNXM1 + MNXM10 + MNXM8011 => MNXM8 + MNXM8010  (cytosol_1)
   Genes: b1288

5720. MNXR191291_c1
   MNXM8 + MNXM1104463 => MNXM1 + MNXM10 + MNXM1107898  (cytosol_1)
   Genes: b2705

5721. MNXR134933_c1
   MNXM1 + MNXM10 + MNXM8004 => MNXM8 + MNXM8003  (cytosol_1)
   Genes: b1288

5722. MNXR146427_c1
   MNXM8 + MNXM739346 => MNXM1 + MNXM10 + MNXM740871  (cytosol_1)
   Genes: b3368

5723. MNXR134938_c1
   MNXM1 + MNXM10 + MNXM8226 => MNXM8 + MNXM8225  (cytosol_1)
   Genes: b1288

5724. MNXR146499_c1
   MNXM8 + MNXM2011 => MNXM1 + MNXM10 + MNXM728349  (cytosol_1)
   Genes: b1521

5725. MNXR134942_c1
   MNXM1 + MNXM10 + MNXM8150 => MNXM8 + MNXM8148  (cytosol_1)
   Genes: b1288

5726. MNXR100289_c1
   MNXM8 + 2 MNXM741173 => MNXM1 + MNXM10 + MNXM20 + MNXM37  (cytosol_1)
   Genes: b2146 or b2887 and b2468 or b3212 or b3213

5727. MNXR134946_c1
   MNXM1 + MNXM10 + MNXM8016 => MNXM8 + MNXM6637  (cytosol_1)
   Genes: b1288

5728. MNXR100097_c1
   MNXM8 + 2 MNXM490899 => MNXM1 + MNXM10 + MNXM729383  (cytosol_1)
   Genes: b3500

5729. MNXR134935_c1
   MNXM1 + MNXM10 + MNXM8024 => MNXM8 + MNXM8022  (cytosol_1)
   Genes: b1288

5730. MNXR106430_c1
   H2O + MNXM8 + MNXM310 => 2 MNXM1 + MNXM23 + MNXM10  (cytosol_1)
   Genes: b0312 or b1300 or b1385 or b1415 or b1444 or b1525 or b2661 or b3588

5731. MNXR134930_c1
   MNXM1 + MNXM10 + MNXM8149 => MNXM8 + MNXM8147  (cytosol_1)
   Genes: b1288

5732. MNXR101040_c1
   MNXM8 + MNXM731835 => MNXM1 + MNXM23 + MNXM10  (cytosol_1)
   Genes: b0306 or b0307

5733. MNXR134944_c1
   MNXM1 + MNXM10 + MNXM8221 => MNXM8 + MNXM8219  (cytosol_1)
   Genes: b1288

5734. MNXR100782_c1
   MNXM8 + MNXM89661 => MNXM10 + MNXM13 + MNXM20  (cytosol_1)
   Genes: b0073 or b1800

5735. MNXR135785_c1
   MNXM1 + MNXM10 + MNXM728720 => MNXM8 + MNXM162484  (cytosol_1)
   Genes: b1288

5736. MNXR135728_c1
   MNXM1 + MNXM162484 + MNXM734212 => MNXM740696 + MNXM737491  (cytosol_1)
   Genes: b3018

5737. MNXR153311_c1
   MNXM1103718 + MNXM737491 => MNXM1 + MNXM11 + MNXM736454  (cytosol_1)
   Genes: b0175

5738. MNXR192021_c1
   MNXM1 + MNXM1108037 => MNXM13 + MNXM115  (cytosol_1)
   Genes: b4160

5739. MNXR147509_c1
   H2O + MNXM115 => MNXM1 + MNXM739620 + MNXM101606  (cytosol_1)
   Genes: b3821

5740. MNXR148150_c1
   H2O + MNXM101606 => MNXM734941 + MNXM739620  (cytosol_1)
   Genes: b0494

5741. MNXR145115_c1
   H2O + MNXM734941 => MNXM1 + MNXM66 + MNXM218  (cytosol_1)
   Genes: b2239

5742. MNXR153221_c1
   2 MNXM1 + MNXM735438 + MNXM1104352 + 2 MNXM726619 => 2 H2O + MNXM1105956 + 2 MNXM726600  (cytosol_1)
   Genes: b2212

5743. MNXR135910_c1
   MNXM1105956 => MNXM1104783  (cytosol_1)
   Genes: b3846

5744. MNXR152825_c1_r
   MNXM1105762 + MNXM1104783 => MNXM1105936 + MNXM1104352  (cytosol_1)
   Genes: b0221

5745. MNXR152825_c1
   MNXM1105936 + MNXM1104352 => MNXM1105762 + MNXM1104783  (cytosol_1)
   Genes: b0221

5746. MNXR135910_c1_r
   MNXM1104783 => MNXM1105956  (cytosol_1)
   Genes: b3846

5747. MNXR180668_c1
   H2O + MNXM1105956 => MNXM1 + MNXM1107708 + MNXM727276  (cytosol_1)
   Genes: b0452

5748. MNXR151340_c1
   MNXM3 + MNXM1107708 + MNXM727276 => MNXM1 + MNXM11 + MNXM728294 + 2 MNXM1105956  (cytosol_1)
   Genes: b1805

5749. MNXR147928_c1
   H2O + MNXM1 + MNXM726964 => MNXM23 + MNXM729302 + MNXM96537  (cytosol_1)
   Genes: b1622 or b3008 or b3939

5750. MNXR107415_c1_r
   MNXM23 + MNXM732880 => MNXM2319  (cytosol_1)
   Genes: b2245

5751. MNXR107415_c1
   MNXM2319 => MNXM23 + MNXM732880  (cytosol_1)
   Genes: b2245

5752. MNXR96992_c1_r
   MNXM1 + MNXM23 + MNXM729302 + MNXM124865 => H2O + MNXM2112  (cytosol_1)
   Genes: b1919

5753. MNXR173316_c1
   MNXM727657 + MNXM2112 => MNXM1 + MNXM124865 + MNXM1105116  (cytosol_1)
   Genes: b2414

5754. MNXR105361_c1
   MNXM741173 + MNXM1105116 => H2O + MNXM11629  (cytosol_1)
   Genes: b3447

5755. MNXR105361_c1_r
   H2O + MNXM11629 => MNXM741173 + MNXM1105116  (cytosol_1)
   Genes: b3447

5756. MNXR147878_c1_r
   MNXM1 + MNXM124865 + MNXM1105116 => MNXM727657 + MNXM738067  (cytosol_1)
   Genes: b2414

5757. MNXR151670_c1
   MNXM1094289 + MNXM727657 => MNXM1 + MNXM726339 + MNXM1094288  (cytosol_1)
   Genes: b2521 or b2668 or b3425

5758. MNXR148215_c1
   H2O + MNXM1 + MNXM726955 => MNXM23 + MNXM729302 + MNXM161585  (cytosol_1)
   Genes: b1622 or b3008 or b3939

5759. MNXR135262_c1_r
   MNXM729302 + MNXM730881 => H2O + MNXM149105  (cytosol_1)
   Genes: b0219

5760. MNXR135262_c1
   H2O + MNXM149105 => MNXM729302 + MNXM730881  (cytosol_1)
   Genes: b0219

5761. MNXR152979_c1_r
   MNXM729302 + MNXM737266 => H2O + MNXM1 + MNXM2073  (cytosol_1)
   Genes: b0219

5762. MNXR145079_c1
   MNXM1 + MNXM738702 + MNXM731037 => MNXM5 + MNXM1453 + MNXM90886  (cytosol_1)
   Genes: b1210

5763. MNXR109745_c1
   H2O + MNXM5 + MNXM6361 => 2 MNXM1 + MNXM738702 + MNXM6362  (cytosol_1)
   Genes: b0312 or b1300 or b1415 or b1444 or b1525 or b2661

5764. MNXR148574_c1
   MNXM1 + MNXM741393 + MNXM735848 => MNXM729066 + MNXM2091  (cytosol_1)
   Genes: b3447

5765. MNXR148574_c1_r
   MNXM729066 + MNXM2091 => MNXM1 + MNXM741393 + MNXM735848  (cytosol_1)
   Genes: b3447

5766. MNXR108813_c1
   3 MNXM1 + 3 MNXM738702 + 3 MNXM735438 + MNXM114318 => 4 H2O + 3 MNXM5 + MNXM13 + MNXM810  (cytosol_1)

5767. MNXR109746_c1
   H2O + MNXM5 + MNXM4040 => 2 MNXM1 + MNXM738702 + MNXM4661  (cytosol_1)
   Genes: b0312 or b1300 or b1415 or b1444 or b1525 or b2661

5768. MNXR149041_c1
   MNXM1 + MNXM741393 + MNXM2429 => MNXM729066 + MNXM737599  (cytosol_1)
   Genes: b3447

5769. MNXR149041_c1_r
   MNXM729066 + MNXM737599 => MNXM1 + MNXM741393 + MNXM2429  (cytosol_1)
   Genes: b3447

5770. MNXR135443_c1
   MNXM1 + MNXM8 + 2 MNXM169 => MNXM10 + 2 MNXM178  (cytosol_1)
   Genes: b2542

5771. MNXR134936_c1
   MNXM1 + MNXM10 + MNXM8176 => MNXM8 + MNXM8175  (cytosol_1)
   Genes: b1288

5772. MNXR106701_c1
   MNXM8 + MNXM1731 => MNXM1 + MNXM10 + MNXM731896  (cytosol_1)
   Genes: b2541

5773. MNXR107148_c1_r
   MNXM1 + MNXM10 + MNXM963 => MNXM341 + MNXM8  (cytosol_1)
   Genes: b2842 or b4266

5774. MNXR145654_c1
   MNXM8 + MNXM1104590 => MNXM1 + MNXM10 + MNXM729613  (cytosol_1)
   Genes: b1542 or b2172 or b4323

5775. MNXR190509_c1_r
   MNXM1 + MNXM10 + MNXM1104266 => MNXM8 + MNXM727276 + MNXM75  (cytosol_1)
   Genes: b0351 or b1241 or b2455

5776. MNXR160217_c1
   MNXM727276 + MNXM1092878 => MNXM1104266 + MNXM77  (cytosol_1)
   Genes: b1517

5777. MNXR190922_c1
   MNXM1104266 + MNXM408 => MNXM1 + MNXM727276 + MNXM600  (cytosol_1)
   Genes: b1584

5778. MNXR135618_c1
   MNXM1 + MNXM733032 + MNXM728269 => MNXM1102128 + MNXM1136  (cytosol_1)
   Genes: b2254

5779. MNXR188972_c1_r
   MNXM1102128 + MNXM1103684 => MNXM1104890 + MNXM2673  (cytosol_1)
   Genes: b3615

5780. MNXR108836_c1
   MNXM1104890 + MNXM736913 => MNXM1102128 + MNXM9851  (cytosol_1)
   Genes: b3615

5781. MNXR151860_c1_r
   MNXM1102128 + MNXM739669 => MNXM1104529 + MNXM732762  (cytosol_1)
   Genes: b0090

5782. MNXR146642_c1
   MNXM1104529 => MNXM1100890  (cytosol_1)
   Genes: b0759

5783. MNXR146642_c1_r
   MNXM1100890 => MNXM1104529  (cytosol_1)
   Genes: b0759

5784. MNXR151539_c1
   MNXM1104529 => MNXM1101258  (cytosol_1)
   Genes: b3786

5785. MNXR152324_c1
   H2O + MNXM1101258 => MNXM1105881 + MNXM1102128  (cytosol_1)
   Genes: b3786

5786. MNXR146661_c1_r
   MNXM1102128 + MNXM728115 => MNXM1104529 + MNXM732171  (cytosol_1)
   Genes: b0090

5787. MNXR151860_c1
   MNXM1104529 + MNXM732762 => MNXM1102128 + MNXM739669  (cytosol_1)
   Genes: b0090

5788. MNXR110814_c1_r
   MNXM1102128 + MNXM13157 => MNXM1104890 + MNXM3152  (cytosol_1)
   Genes: b3615

5789. MNXR188972_c1
   MNXM1104890 + MNXM2673 => MNXM1102128 + MNXM1103684  (cytosol_1)
   Genes: b3615

5790. MNXR110998_c1_r
   MNXM1102128 + MNXM12342 => MNXM1104529 + MNXM10802  (cytosol_1)
   Genes: b0977

5791. MNXR110998_c1
   MNXM1104529 + MNXM10802 => MNXM1102128 + MNXM12342  (cytosol_1)
   Genes: b0977

5792. MNXR135618_c1_r
   MNXM1102128 + MNXM1136 => MNXM1 + MNXM733032 + MNXM728269  (cytosol_1)
   Genes: b2254

5793. MNXR192625_c1
   MNXM1 + MNXM1105928 + MNXM726677 => MNXM1107623 + MNXM764  (cytosol_1)
   Genes: b3605

5794. MNXR192426_c1
   MNXM735438 + MNXM1107623 + MNXM1949 => H2O + MNXM1 + MNXM1105927 + MNXM726339 + MNXM69  (cytosol_1)
   Genes: b0935

5795. MNXR192222_c1
   MNXM1 + MNXM9 + MNXM728364 => MNXM1103285 + MNXM739961  (cytosol_1)
   Genes: b0679

5796. MNXR188121_c1_r
   MNXM1103285 + MNXM735047 => MNXM1 + MNXM286 + MNXM1101285  (cytosol_1)
   Genes: b3648

5797. MNXR111381_c1
   MNXM1 + MNXM726662 + MNXM987 => MNXM736095 + MNXM3766  (cytosol_1)

5798. MNXR94943_c1
   MNXM1 + MNXM738702 + MNXM6837 => MNXM5 + MNXM5389  (cytosol_1)
   Genes: b1093

5799. MNXR94878_c1
   MNXM5389 => H2O + MNXM5959  (cytosol_1)
   Genes: b0180 or b0954

5800. MNXR135778_c1
   MNXM1 + MNXM738702 + MNXM5959 => MNXM5 + MNXM5679  (cytosol_1)
   Genes: b1288

5801. MNXR135777_c1_r
   MNXM8 + MNXM5679 => MNXM1 + MNXM10 + MNXM5959  (cytosol_1)
   Genes: b1288

5802. MNXR152814_c1_r
   MNXM1 + MNXM10 + MNXM1106007 => MNXM8 + MNXM1093479  (cytosol_1)
   Genes: b0221

5803. MNXR146382_c1
   MNXM8 + MNXM736685 => MNXM1 + MNXM10 + MNXM729613  (cytosol_1)
   Genes: b1774

5804. MNXR152921_c1_r
   MNXM1 + MNXM10 + MNXM20 => MNXM8 + MNXM733232  (cytosol_1)
   Genes: b2761 or b2913

5805. MNXR162666_c1
   MNXM735438 + MNXM733232 => MNXM732620 + MNXM20  (cytosol_1)
   Genes: b2660

5806. MNXR190730_c1
   MNXM20 + MNXM728337 => MNXM741173 + MNXM1103447  (cytosol_1)
   Genes: b3770

5807. MNXR190730_c1_r
   MNXM741173 + MNXM1103447 => MNXM20 + MNXM728337  (cytosol_1)
   Genes: b3770

5808. MNXR104301_c1
   MNXM20 + MNXM729177 => MNXM741173 + MNXM1563  (cytosol_1)
   Genes: b0907 or b1302 or b1748 or b2662 or b3359

5809. MNXR145080_c1
   MNXM3 + MNXM741173 + MNXM90886 => MNXM11 + MNXM728294 + MNXM731032  (cytosol_1)
   Genes: b0144 or b2400

5810. MNXR95852_c1
   MNXM741173 + MNXM1456 => MNXM20 + MNXM1482  (cytosol_1)
   Genes: b2021

5811. MNXR100642_c1
   H2O + MNXM1482 => MNXM9 + MNXM1281  (cytosol_1)
   Genes: b2022

5812. MNXR147964_c1
   MNXM8 + MNXM1281 => MNXM1 + MNXM10 + MNXM735455  (cytosol_1)
   Genes: b2020

5813. MNXR95725_c1_r
   MNXM1 + MNXM10 + MNXM75 => MNXM8 + MNXM1108092  (cytosol_1)
   Genes: b0356 or b1241 or b1478 or b2453

5814. MNXR188437_c1
   MNXM8 + MNXM727276 + MNXM305 => MNXM10 + MNXM13 + MNXM1106156  (cytosol_1)
   Genes: b0312 or b1300 or b1385 or b1415 or b1444 or b2661 or b3588

5815. MNXR152946_c1_r
   2 MNXM1 + MNXM10 + MNXM737265 => H2O + MNXM8 + MNXM473  (cytosol_1)
   Genes: b1385

5816. MNXR152947_c1
   H2O + MNXM8 + MNXM473 => MNXM1 + MNXM10 + MNXM737266  (cytosol_1)
   Genes: b0312 or b1300 or b1385 or b1415 or b1444 or b1525 or b2661 or b3588

5817. MNXR95752_c1_r
   2 MNXM1 + MNXM10 + MNXM29 => H2O + MNXM8 + MNXM2212  (cytosol_1)

5818. MNXR106779_c1
   MNXM8 + MNXM725944 => MNXM10 + MNXM13 + MNXM159  (cytosol_1)
   Genes: b0073 or b1800

5819. MNXR96327_c1_r
   MNXM1 + MNXM10 + MNXM664 => MNXM8 + MNXM2757  (cytosol_1)
   Genes: b1776

5820. MNXR147168_c1
   H2O + MNXM8 + MNXM735455 => 2 MNXM1 + MNXM10 + MNXM1107769  (cytosol_1)
   Genes: b2020

5821. MNXR192410_c1_r
   MNXM1 + MNXM10 + MNXM455 => MNXM8 + MNXM1107702  (cytosol_1)
   Genes: b0596 or b2137

5822. MNXR188587_c1
   MNXM8 + MNXM727276 + MNXM732866 => MNXM10 + MNXM13 + MNXM1104531  (cytosol_1)
   Genes: b0116 and b0727

5823. MNXR155846_c1_r
   MNXM1 + MNXM10 + MNXM736417 + MNXM300 => H2O + MNXM8 + MNXM464  (cytosol_1)
   Genes: b0872 and b1802

5824. MNXR105209_c1
   H2O + MNXM8 + MNXM577 => 2 MNXM1 + MNXM10 + MNXM164  (cytosol_1)
   Genes: b0312 or b1300 or b1385 or b1415 or b1444 or b1525 or b2661

5825. MNXR97816_c1_r
   MNXM1 + MNXM10 + MNXM158 => MNXM8 + MNXM506  (cytosol_1)
   Genes: b2146 or b2147 or (b2146 and b2147)

5826. MNXR97432_c1
   H2O + MNXM506 => MNXM1 + MNXM802  (cytosol_1)
   Genes: b2873

5827. MNXR135711_c1
   MNXM1 + MNXM731940 + MNXM5086 => MNXM13 + MNXM740696 + MNXM6837  (cytosol_1)
   Genes: b1095 or b2323

5828. MNXR151221_c1
   MNXM3 + MNXM314 + MNXM740696 => MNXM1 + MNXM11 + MNXM728294 + MNXM728548  (cytosol_1)
   Genes: b2836

5829. MNXR135780_c1
   MNXM1 + MNXM738702 + MNXM5960 => MNXM5 + MNXM1469  (cytosol_1)
   Genes: b1288

5830. MNXR135725_c1
   MNXM91053 + MNXM1469 => MNXM90512 + MNXM740696  (cytosol_1)
   Genes: b3018

5831. MNXR151219_c1
   MNXM3 + MNXM402 + MNXM740696 => MNXM1 + MNXM11 + MNXM728294 + MNXM726235  (cytosol_1)
   Genes: b2836

5832. MNXR135782_c1
   MNXM1 + MNXM738702 + MNXM728711 => MNXM5 + MNXM728537  (cytosol_1)
   Genes: b1288

5833. MNXR109861_c1
   MNXM5 + MNXM582 => MNXM1 + MNXM738702 + MNXM936  (cytosol_1)
   Genes: b3012

5834. MNXR135784_c1
   MNXM1 + MNXM738702 + MNXM5961 => MNXM5 + MNXM162372  (cytosol_1)
   Genes: b1288

5835. MNXR135727_c1
   MNXM91047 + MNXM162372 => MNXM90510 + MNXM740696  (cytosol_1)
   Genes: b3018

5836. MNXR151314_c1
   MNXM3 + MNXM750 + MNXM740696 => MNXM1 + MNXM11 + MNXM728294 + MNXM728540  (cytosol_1)
   Genes: b2836

5837. MNXR135788_c1
   MNXM1 + MNXM738702 + MNXM5958 => MNXM5 + MNXM728703  (cytosol_1)
   Genes: b1288

5838. MNXR145410_c1
   MNXM5 + MNXM732881 => MNXM1 + MNXM738702 + MNXM310  (cytosol_1)
   Genes: b3012

5839. MNXR135826_c1
   MNXM1 + MNXM66 + MNXM1469 => MNXM91053 + MNXM740696  (cytosol_1)
   Genes: b3059 or b4041

5840. MNXR135718_c1
   MNXM3 + MNXM740696 + MNXM900 => 2 MNXM1 + MNXM11 + MNXM728294 + MNXM162372  (cytosol_1)
   Genes: b2836 or b1094 or b2836

5841. MNXR135828_c1
   MNXM1 + MNXM66 + MNXM162372 => MNXM91047 + MNXM740696  (cytosol_1)
   Genes: b3059 or b4041

5842. MNXR135717_c1
   MNXM3 + MNXM108 + MNXM740696 => 2 MNXM1 + MNXM11 + MNXM728294 + MNXM728537  (cytosol_1)
   Genes: b2836 or b2836

5843. MNXR135827_c1
   MNXM1 + MNXM66 + MNXM728537 => MNXM740696 + MNXM732966  (cytosol_1)
   Genes: b3059 or b4041

5844. MNXR135726_c1
   MNXM728537 + MNXM732966 => MNXM740696 + MNXM731669  (cytosol_1)
   Genes: b3018

5845. MNXR153306_c1
   MNXM1103718 + MNXM731669 => MNXM1 + MNXM11 + MNXM734067  (cytosol_1)
   Genes: b0175

5846. MNXR135830_c1
   MNXM1 + MNXM66 + MNXM728703 => MNXM740696 + MNXM732146  (cytosol_1)
   Genes: b3059 or b4041

5847. MNXR135846_c1
   H2O + MNXM732146 => 2 MNXM1 + MNXM66 + MNXM65309  (cytosol_1)
   Genes: b0494

5848. MNXR135980_c1
   2 MNXM1 + MNXM92575 => MNXM13 + MNXM162980  (cytosol_1)
   Genes: b4160

5849. MNXR135948_c1
   H2O + MNXM162980 => MNXM1 + MNXM402 + MNXM146494  (cytosol_1)
   Genes: b3821

5850. MNXR135880_c1
   H2O + MNXM146494 => MNXM1 + MNXM402 + MNXM734941  (cytosol_1)
   Genes: b0494

5851. MNXR135981_c1
   2 MNXM1 + MNXM92581 => MNXM13 + MNXM162700  (cytosol_1)
   Genes: b4160

5852. MNXR135949_c1
   H2O + MNXM162700 => MNXM1 + MNXM314 + MNXM3446  (cytosol_1)
   Genes: b3821

5853. MNXR135982_c1
   2 MNXM1 + MNXM92580 => MNXM13 + MNXM146608  (cytosol_1)
   Genes: b4160

5854. MNXR135950_c1
   H2O + MNXM146608 => MNXM1 + MNXM83847 + MNXM146497  (cytosol_1)
   Genes: b3821

5855. MNXR135882_c1
   H2O + MNXM146497 => MNXM1 + MNXM734941 + MNXM83847  (cytosol_1)
   Genes: b0494

5856. MNXR146145_c1
   2 MNXM1 + MNXM734049 => MNXM32178 + MNXM13  (cytosol_1)
   Genes: b4160

5857. MNXR102977_c1
   H2O + MNXM32178 => MNXM1 + MNXM108 + MNXM34810  (cytosol_1)
   Genes: b3821

5858. MNXR135707_c1
   MNXM3 + MNXM108 + MNXM146342 => MNXM1 + MNXM11 + MNXM728294 + MNXM734043  (cytosol_1)
   Genes: b2836 or b2836

5859. MNXR135983_c1
   2 MNXM1 + MNXM92576 => MNXM13 + MNXM1945  (cytosol_1)
   Genes: b4160

5860. MNXR135951_c1
   H2O + MNXM1945 => MNXM1 + MNXM900 + MNXM146495  (cytosol_1)
   Genes: b3821

5861. MNXR135883_c1
   H2O + MNXM146495 => MNXM1 + MNXM734941 + MNXM900  (cytosol_1)
   Genes: b0494

5862. MNXR146147_c1
   2 MNXM1 + MNXM740002 => MNXM13 + MNXM733923  (cytosol_1)
   Genes: b4160

5863. MNXR146079_c1
   H2O + MNXM733923 => MNXM1 + MNXM236 + MNXM34811  (cytosol_1)
   Genes: b3821

5864. MNXR135984_c1
   2 MNXM1 + MNXM92578 => MNXM13 + MNXM162770  (cytosol_1)
   Genes: b4160

5865. MNXR135742_c1
   2 MNXM1102072 + MNXM162770 => 3 MNXM1 + 2 MNXM1102167 + MNXM736949  (cytosol_1)
   Genes: b1661

5866. MNXR189861_c1
   MNXM1 + MNXM1339 + MNXM90476 => MNXM9 + MNXM1104771  (cytosol_1)
   Genes: b3591

5867. MNXR189861_c1_r
   MNXM9 + MNXM1104771 => MNXM1 + MNXM1339 + MNXM90476  (cytosol_1)
   Genes: b3591

5868. MNXR152841_c1
   MNXM1 + MNXM735438 + MNXM1104352 => MNXM732620 + MNXM1104783  (cytosol_1)

5869. MNXR190956_c1_r
   H2O + MNXM1104783 => MNXM1103315  (cytosol_1)
   Genes: b2341 or b3846

5870. MNXR190956_c1
   MNXM1103315 => H2O + MNXM1104783  (cytosol_1)
   Genes: b2341 or b3846

5871. MNXR146541_c1
   MNXM732620 + MNXM741334 => 2 H2O + MNXM729079  (cytosol_1)
   Genes: b2480

5872. MNXR148640_c1
   H2O + MNXM729079 + MNXM732587 => MNXM741334 + MNXM735705  (cytosol_1)
   Genes: b2234 or b2675 and b2235 or b2676

5873. MNXR148640_c1_r
   MNXM741334 + MNXM735705 => H2O + MNXM729079 + MNXM732587  (cytosol_1)
   Genes: b2234 or b2675 and b2235 or b2676

5874. MNXR145593_c1
   H2O + MNXM738804 + MNXM729079 => MNXM741334 + MNXM1106044  (cytosol_1)
   Genes: b4219 or b1832

5875. MNXR145591_c1
   MNXM741334 + MNXM1106044 => H2O + MNXM729076 + MNXM738804  (cytosol_1)

5876. MNXR145600_c1
   MNXM3 + MNXM738804 + MNXM90882 => MNXM1 + MNXM11 + MNXM728294 + MNXM741324  (cytosol_1)
   Genes: b2114

5877. MNXR136189_c1
   MNXM1 + MNXM91692 => MNXM13 + MNXM91271  (cytosol_1)
   Genes: b4160

5878. MNXR151276_c1
   MNXM1 + MNXM1104283 + MNXM734522 => MNXM727276 + MNXM737416  (cytosol_1)
   Genes: b3018

5879. MNXR146487_c1
   MNXM3 + MNXM727276 + MNXM1212 => MNXM11 + MNXM728294 + MNXM726805  (cytosol_1)
   Genes: b2260

5880. MNXR145795_c1
   MNXM726805 => MNXM727276 + MNXM552  (cytosol_1)
   Genes: b2262

5881. MNXR137493_c1
   MNXM552 + MNXM726465 => MNXM11 + MNXM13 + MNXM8527  (cytosol_1)
   Genes: b3930

5882. MNXR147173_c1
   MNXM3 + MNXM727276 + MNXM458 => MNXM1 + MNXM11 + MNXM728294 + MNXM1104300  (cytosol_1)
   Genes: b1805

5883. MNXR136209_c1
   MNXM1 + MNXM1104352 + MNXM734212 => MNXM727276 + MNXM737491  (cytosol_1)
   Genes: b3018

5884. MNXR106887_c1
   MNXM3 + MNXM727276 + MNXM1107192 => MNXM9 + MNXM40333 + MNXM730062  (cytosol_1)
   Genes: b0728 and b0729

5885. MNXR96085_c1_r
   MNXM40333 + MNXM1177 => MNXM3 + MNXM1108206  (cytosol_1)
   Genes: b0002 or b3940 or b4024

5886. MNXR153021_c1
   H2O + MNXM3 + MNXM37 + MNXM1108206 => MNXM1 + MNXM11 + MNXM728294 + MNXM741173 + MNXM1107821  (cytosol_1)
   Genes: b0674

5887. MNXR137145_c1_r
   MNXM29 + MNXM1107821 => H2O + MNXM8664  (cytosol_1)
   Genes: b0168 or b4328 and b0828 or b2385 or b0932 or b4260 or b4328 and b0828 or b2523

5888. MNXR137145_c1
   H2O + MNXM8664 => MNXM29 + MNXM1107821  (cytosol_1)
   Genes: b0168 or b4328 and b0828 or b2385 or b0932 or b4260 or b4328 and b0828 or b2523

5889. MNXR107697_c1
   MNXM29 + MNXM1108550 => MNXM1103936 + MNXM1940  (cytosol_1)

5890. MNXR107697_c1_r
   MNXM1103936 + MNXM1940 => MNXM29 + MNXM1108550  (cytosol_1)

5891. MNXR145098_c1
   MNXM3 + MNXM29 + MNXM90340 => MNXM1 + MNXM11 + MNXM728294 + MNXM741183  (cytosol_1)
   Genes: b3559 and b3560

5892. MNXR192681_c1
   MNXM1 + MNXM1106786 => MNXM13 + MNXM6673  (cytosol_1)
   Genes: b4160

5893. MNXR112804_c1
   MNXM1 + MNXM738702 + MNXM1103734 => MNXM5 + MNXM1099  (cytosol_1)

5894. MNXR112803_c1_r
   MNXM8 + MNXM1099 => MNXM1 + MNXM10 + MNXM1103734  (cytosol_1)

5895. MNXR144947_c1_r
   MNXM1 + MNXM10 + MNXM1108073 => MNXM8 + MNXM9 + MNXM739945  (cytosol_1)
   Genes: b1779